Butanoate metabolism in Shewanella frigidimarina (strain NCIMB 400)
Subsystem of Path2Models BMID000000140549, a genome-scale metabolic model of Shewanella frigidimarina (strain NCIMB 400). It holds 29 reactions and 54 genes.
The model assigns no subsystems; reactions are grouped by the KEGG pathway of their KEGG reaction, so a group may be only a fragment of its pathway. Arrows are two-way because the pipeline did not curate directions.

1. Butanoyl-CoA:oxygen 2-oxidoreductase, EC 1.3.3.6, 1.3.8.1, 1.3.8.7, 1.3.99.-, 1.3.99.2, 1.3.99.3
   H(+) + crotonoyl-CoA(4-) + FADH2 ⇌ H(+) + butanoyl-CoA + FAD  (intracellular)
   Genes: fadE or SFRI_RS10630 or SFRI_RS10645

2. Butanoyl-CoA:(acceptor) 2,3-oxidoreductase, EC 1.3.1.44, 1.3.8.1, 1.3.99.2
   H(+) + NADH(2-) + crotonoyl-CoA(4-) ⇌ butanoyl-CoA + NAD(+)  (intracellular)
   Genes: SFRI_RS10630 or fadE or SFRI_RS10645

3. butanal:NAD+ oxidoreductase (CoA-acylating), EC 1.2.1.10, 1.2.1.57
   H(+) + NADH(2-) + butanoyl-CoA ⇌ butanal + CoA + NAD(+)  (intracellular)
   Genes: adhE

4. R03545, EC 1.1.1.-
   H(+) + butanal + NADPH ⇌ butan-1-ol + NADP(+)  (intracellular)

5. R03544, EC 1.1.1.-
   H(+) + NADH(2-) + butanal ⇌ butan-1-ol + NAD(+)  (intracellular)

6. (S)-3-Hydroxybutanoyl-CoA:NAD+ oxidoreductase, EC 1.1.1.157, 1.1.1.211, 1.1.1.35
   H(+) + NADH(2-) + acetoacetyl-CoA(4-) ⇌ (S)-3-hydroxybutanoyl-CoA(4-) + NAD(+)  (intracellular)
   Genes: fadB or fadJ

7. (S)-3-Hydroxybutanoyl-CoA hydro-lyase, EC 4.2.1.-, 4.2.1.116, 4.2.1.17, 4.2.1.55
   H2O + crotonoyl-CoA(4-) ⇌ (S)-3-hydroxybutanoyl-CoA(4-)  (intracellular)
   Genes: fadB or SFRI_RS10515 or SFRI_RS10520 or fadJ or MetaCyc_GIXS_1394_MONOMER or MetaCyc_GIXS_2120_MONOMER or MetaCyc_GIXS_2840_MONOMER or MetaCyc_GIXS_3453_MONOMER

8. (S)-3-Hydroxybutanoyl-CoA 3-epimerase, EC 5.1.2.3
   (R)-3-hydroxybutanoyl-CoA(4-) ⇌ (S)-3-hydroxybutanoyl-CoA(4-)  (intracellular)
   Genes: fadB or fadJ

9. (S)-3-Hydroxybutanoyl-CoA:NADP+ oxidoreductase, EC 1.1.1.157, 1.1.1.35
   H(+) + acetoacetyl-CoA(4-) + NADPH ⇌ (S)-3-hydroxybutanoyl-CoA(4-) + NADP(+)  (intracellular)
   Genes: fadB or fadJ

10. Succinate-semialdehyde:NADP+ oxidoreductase, EC 1.2.1.16, 1.2.1.79
   2 H(+) + succinate(2-) + NADPH ⇌ 4-oxobutanoate + H2O + NADP(+)  (intracellular)
   Genes: SFRI_RS10450 or gabD or MetaCyc_GIXS_3118_MONOMER

11. butanal:NADP+ oxidoreductase (CoA-acylating), EC 1.2.1.10, 1.2.1.57
   H(+) + butanoyl-CoA + NADPH ⇌ butanal + CoA + NADP(+)  (intracellular)

12. butanoyl-CoA:NADP+ 2,3-oxidoreductase, EC 1.3.1.86
   H(+) + crotonoyl-CoA(4-) + NADPH ⇌ butanoyl-CoA + NADP(+)  (intracellular)
   Genes: MetaCyc_GIXS_1392_MONOMER

13. butanoyl-CoA:phosphate butanoyltransferase, EC 2.3.1.19
   CoA + butanoyl phosphate(2-) ⇌ butanoyl-CoA + phosphate  (intracellular)

14. Butanoyl-CoA:acetate CoA-transferase, EC 2.8.3.8
   acetyl-CoA(4-) + butyrate ⇌ butanoyl-CoA + acetate  (intracellular)
   Genes: MetaCyc_GIXS_2843_MONOMER

15. Succinate-semialdehyde:NAD+ oxidoreductase, EC 1.2.1.16, 1.2.1.24
   2 H(+) + NADH(2-) + succinate(2-) ⇌ 4-oxobutanoate + H2O + NAD(+)  (intracellular)
   Genes: SFRI_RS10450 or gabD

16. (R,R)-Butane-2,3-diol:NAD+ oxidoreductase, EC 1.1.1.4
   H(+) + NADH(2-) + (R)-acetoin ⇌ (R,R)-butane-2,3-diol + NAD(+)  (intracellular)
   Genes: SFRI_RS01230

17. (R)-Acetoin:NAD+ oxidoreductase, EC 1.1.1.303, 1.1.1.4, 1.1.1.5
   H(+) + NADH(2-) + butane-2,3-dione ⇌ (R)-acetoin + NAD(+)  (intracellular)
   Genes: SFRI_RS01230

18. 4-aminobutanoate:2-oxoglutarate aminotransferase, EC 2.6.1.19
   4-oxobutanoate + L-glutamate ⇌ 4-aminobutanoate + 2-oxoglutarate  (intracellular)
   Genes: gabT or MetaCyc_GIXS_3117_MONOMER

19. L-glutamate 1-carboxy-lyase (4-aminobutanoate-forming), EC 4.1.1.15, 4.1.1.19
   H(+) + L-glutamate ⇌ CO(2) + 4-aminobutanoate  (intracellular)
   Genes: panP

20. 4-aminobutyrate transaminase (pyruvate dependent), EC 2.6.1.-, 2.6.1.96
   4-oxobutanoate + L-alanine zwitterion ⇌ 4-aminobutanoate + pyruvate  (intracellular)
   Genes: gabT

21. pyruvate:pyruvate acetaldehydetransferase (decarboxylating), EC 2.2.1.6, 4.1.3.18
   H(+) + 2 pyruvate ⇌ CO(2) + 2-acetyllactate  (intracellular)
   Genes: ilvG or ilvM or ilvN or SFRI_RS08395 or MetaCyc_GIXS_1692_MONOMER or MetaCyc_GIXS_439_MONOMER or MetaCyc_GIXS_440_MONOMER or MetaCyc_GIXS_1693_MONOMER

22. pyruvate:ferredoxin 2-oxidoreductase (CoA-acetylating), EC 1.2.7.-, 1.2.7.1
   H(+) + CO(2) + reduced ferredoxin + acetyl-CoA(4-) ⇌ CoA + oxidized ferredoxin + pyruvate  (intracellular)
   Genes: SFRI_RS01660 or SFRI_RS01665 or pflB or lpdA or aceF or aceE

23. Acetyl-CoA:formate C-acetyltransferase, EC 1.97.1.4, 2.3.1.54
   CoA + pyruvate ⇌ acetyl-CoA(4-) + formate  (intracellular)
   Genes: pflB or SFRI_RS01660 or SFRI_RS01665 or lpdA or aceF or aceE or MetaCyc_GIXS_2556_MONOMER

24. Acetyl-CoA:acetyl-CoA C-acetyltransferase, EC 2.3.1.16, 2.3.1.9
   CoA + acetoacetyl-CoA(4-) ⇌ 2 acetyl-CoA(4-)  (intracellular)
   Genes: SFRI_RS06875 or SFRI_RS10615

25. (S)-3-hydroxy-3-methylglutaryl-CoA acetoacetate-lyase (acetyl-CoA-forming), EC 4.1.3.4
   acetoacetate + acetyl-CoA(4-) ⇌ (3S)-3-hydroxy-3-methylglutaryl-CoA(5-)  (intracellular)
   Genes: SFRI_RS14130

26. succinyl-CoA:acetoacetate CoA-transferase, EC 2.8.3.5
   acetoacetate + succinyl-CoA(5-) ⇌ acetoacetyl-CoA(4-) + succinate(2-)  (intracellular)
   Genes: SFRI_RS14135 or SFRI_RS14140

27. Succinate:ubiquinone oxidoreductase, EC 1.3.5.1
   succinate(2-) + Ubiquinone ⇌ Ubiquinol + fumarate(2-)  (intracellular)
   Genes: SFRI_RS02370 or SFRI_RS02375 or SFRI_RS02380 or SFRI_RS03505 or SFRI_RS03510 or SFRI_RS03515 or SFRI_RS12055 or sdhA or sdhD or sdhC or SFRI_RS13260 or SFRI_RS18960

28. ATP:butanoate 1-phosphotransferase, EC 2.7.2.7
   ATP + butyrate ⇌ butanoyl phosphate(2-) + ADP  (intracellular)

29. (3R)-3-Hydroxybutanoyl-CoA hydro-lyase, EC 1.1.1.36, 4.2.1.55
   H2O + crotonoyl-CoA(4-) ⇌ (R)-3-hydroxybutanoyl-CoA(4-)  (intracellular)
   Genes: MetaCyc_GIXS_1393_MONOMER